One subsystem of SRR22360833_bin.19 (ParkinsonLab/Chicken_microbiome), a genome-scale metabolic model of an organism or community that the file does not name: 6 reactions and 2 genes.

reaction | equation | compartment | EC | gene rule | PMID
Acetyl-CoA:acetyl-CoA C-acetyltransferase | 2 Acetyl-CoA <-> CoA + Acetoacetyl-CoA | cytosol | 2.3.1.16, 2.3.1.9 | k141_23824_975_2147 | -
Ethanol:NADP+ oxidoreductase | NADP + Ethanol <-> H+ + NADPH + Acetaldehyde | cytosol | 1.1.1.2 | k141_23824_2171_3280 | -
Glycerol:NADP+ oxidoreductase | NADP + Glycerol <-> H+ + NADPH + D-Glyceraldehyde | cytosol | 1.1.1.21, 1.1.1.139 | k141_23824_2171_3280 | -
butanoyl-CoA:acetyl-CoA C-butanoyltransferase | Acetyl-CoA + Butyryl-CoA <-> CoA + 3-Oxohexanoyl-CoA | cytosol | 2.3.1.9, 2.3.1.16 | k141_23824_975_2147 | -
indole-3-ethanol:NADP+ oxidoreductase | NADP + Tryptophol <-> H+ + NADPH + Indoleacetaldehyde | cytosol | 1.1.1.2 | k141_23824_2171_3280 | -
6-Hydroxyhexanoate:NADP+ oxidoreductase | NADP + 6-Hydroxyhexanoate <-> H+ + NADPH + 6-Oxohexanoate | cytosol | 1.1.1.2 | k141_23824_2171_3280 | -

Subsystem: pyruvate fermentation to butanol I